One subsystem of 370_genome (pavan-kumar-s/community_modelling), a genome-scale metabolic model of an organism or community that the file does not name: 15 reactions and 7 genes.

reaction | equation | compartment | EC | gene rule | PMID
ATP phosphohydrolase (disaccharide-importing) | H2O [cytosol] + ATP [cytosol] + LACT [extracellular space] => H+ [cytosol] + ADP [cytosol] + Phosphate [cytosol] + LACT [cytosol] | several | 3.6.3.18 | NODE_2_392549_391236 or NODE_3_499149_500273 | -
Lactose galactohydrolase | H2O + LACT => D-Glucose + Galactose | cytosol | 3.2.1.23 | NODE_1_370570_367511 and (NODE_1_121586_123649 or NODE_3_13393_11273) | -
Lactose galactohydrolase | H2O + LACT => Galactose + ALPHA-D-GLUCOSE | cytosol | 3.2.1.23 | NODE_1_370570_367511 and (NODE_1_121586_123649 or NODE_3_13393_11273) | -
Lactose galactohydrolase | H2O + LACT => beta D-Galactose + ALPHA-D-GLUCOSE | cytosol | 3.2.1.108 | NODE_1_370570_367511 | -
Lactase | H2O + LACT => beta-D-Glucose + beta D-Galactose | cytosol | 3.2.1.108 | NODE_1_370570_367511 | -
ATP phosphohydrolase (disaccharide-importing) | H2O [cytosol] + ATP [cytosol] + Amylotriose [extracellular space] => H+ [cytosol] + ADP [cytosol] + Phosphate [cytosol] + Amylotriose [cytosol] | several | 7.5.2.1, 3.6.3.19 | NODE_3_499149_500273 or NODE_3_117005_115863 | -
ATP phosphohydrolase (disaccharide-importing) | H2O [cytosol] + ATP [cytosol] + Maltoheptaose [extracellular space] => H+ [cytosol] + ADP [cytosol] + Phosphate [cytosol] + Maltoheptaose [cytosol] | several | 3.6.3.18 | NODE_3_499149_500273 | -
ATP phosphohydrolase (disaccharide-importing) | H2O [cytosol] + ATP [cytosol] + TRHL [extracellular space] => H+ [cytosol] + ADP [cytosol] + Phosphate [cytosol] + TRHL [cytosol] | several | 3.6.3.18 | NODE_2_392549_391236 or NODE_3_499149_500273 | -
ATP phosphohydrolase (disaccharide-importing) | H2O [cytosol] + ATP [cytosol] + Stachyose [extracellular space] => H+ [cytosol] + ADP [cytosol] + Phosphate [cytosol] + Stachyose [cytosol] | several | 3.6.3.18 | NODE_3_499149_500273 | -
ATP phosphohydrolase (lbeta-lactose importing) | H2O [cytosol] + ATP [cytosol] + beta-Lactose [extracellular space] => H+ [cytosol] + ADP [cytosol] + Phosphate [cytosol] + beta-Lactose [cytosol] | several | 3.6.3.18, 7.5.2.2 | NODE_3_499149_500273 | -
Lactose galactohydrolase | H2O + beta-Lactose => beta-D-Glucose + beta D-Galactose | cytosol | 3.2.1.108 | NODE_1_370570_367511 | -
Lactose galactohydrolase | H2O + beta-Lactose => D-Glucose + Galactose | cytosol | 3.2.1.108 | NODE_1_370570_367511 | -
Lacto-N-biose ABC transporter | H2O [cytosol] + ATP [cytosol] + Lacto-N-biose [extracellular space] => H+ [cytosol] + ADP [cytosol] + Phosphate [cytosol] + Lacto-N-biose [cytosol] | several | 3.6.3.18, 7.5.2.2 | NODE_3_499149_500273 | -
beta-D-Galactopyranosyl-(13)-N-acetyl-D-hexosamine:phosphate galactosyltransferase | Phosphate + Lacto-N-biose => D-Galactose 1-phosphate + N-Acetyl-D-glucosamine | cytosol | 2.4.1.211 | NODE_2_388892_386655 | -
beta-D-galactopyranosyl-(1->3)-N-acetyl-D-hexosamine:phosphate galactosyltransferase | Phosphate + Lacto-N-biose => D-Galactose 1-phosphate + N-Acetyl-beta-D-glucosamine | cytosol | 2.4.1.211 | NODE_2_388892_386655 | -

Genes: NODE_1_370570_367511, NODE_1_121586_123649, NODE_3_13393_11273, NODE_2_388892_386655, NODE_2_392549_391236, NODE_3_499149_500273, NODE_3_117005_115863

Subsystem: LNT-DEGRADATION